One subsystem of Alcanivorax-pacificus (paromita98/RECONSTRUCTION-OF-GENOME-SCALE-METABOLIC-MODEL), a genome-scale metabolic model of Isoalcanivorax pacificus: 3 reactions.

- NADP + D-glucose-6-phosphate <-> H+ + NADPH + 6-phospho-D-glucono-1-5-lactone in the cytosol. D-glucose-6-phosphate:NADP+ 1-oxidoreductase (EC 1.1.1.49), no gene assigned.
- NADP + beta-D-Glucose 6-phosphate <-> H+ + NADPH + 6-phospho-D-glucono-1-5-lactone in the cytosol. beta-D-Glucose-6-phosphate:NADP+ 1-oxoreductase (EC 1.1.1.49), no gene assigned.
- NADP + 6-O-phosphonato-alpha-D-glucopyranose <-> H+ + NADPH + 6-phospho-D-glucono-1-5-lactone in the cytosol. D-glucose-6-phosphate:NADP+ 1-oxidoreductase (EC 1.1.1.49), no gene assigned.

Subsystem: pentose phosphate pathway (oxidative branch) I